One subsystem of AGORA2 Acinetobacter baumannii MSP4 16, a genome-scale metabolic model of Acinetobacter baumannii MSP4 16, version 2.01: 4 reactions and 8 genes.

1. Malonate decarboxylase, EC 4.1.1.89
   Malonate + H+ => Acetate + CO2  (cytosol)
   Genes: G347_RS24330 and G347_RS24350 and unknown gene and G347_RS24340 and G347_RS24335 and unknown genes
   MetaNetX MNXR8903

2. NADPH protein-disulfide oxidoreductase
   NADP+ + Protein dithiol <=> H+ + NADPH + Protein disulfide  (cytosol)
   Genes: G347_RS25465
   MetaNetX MNXR7442

3. Tricarballylate oxidase
   Ubiquinone-8 + Tricarballylate => cis-Aconitate + Ubiquinol-8  (cytosol)
   Genes: G347_RS33760 and G347_RS33765
   MetaNetX MNXR80843

4. Peptide-methionine thioredoxin-disulfide S-oxidoreductase
   H2O + Peptide-L-methionine + Oxidized thioredoxin <=> Peptide-L-methionine (R)-S-oxide + Reduced thioredoxin  (cytosol)
   Genes: G347_RS24125
   MetaNetX MNXR85179

Genes: G347_RS24330, G347_RS24350, G347_RS24340, G347_RS24335, G347_RS25465, G347_RS33760, G347_RS33765, G347_RS24125

Subsystem: Others